1127696.149 (emmamglass/ProbioticsAndWomensHealth): genome-scale metabolic model of Porphyromonas catoniae F0037
File 1127696.149.sbml in the GitHub repository emmamglass/ProbioticsAndWomensHealth.

The model has 847 reactions, 907 metabolites and 474 genes. Metabolites by compartment: cytosol 858, extracellular 49.
The model file names no subsystems; reactions are grouped by the subsystem or pathway that their identifiers have in BiGG, VMH, KEGG or MetaCyc, so a group may be only a fragment of its pathway.

Subsystems (reactions, genes):
- Reactions with no subsystem: 93, 72
- Purine metabolism: 65, 52
- Pyrimidine metabolism: 57, 39
- Exchange and demand reactions: 50, 0
- Transport: 42, 0
- Fatty acid biosynthesis: 40, 8
- Glycolysis / Gluconeogenesis: 24, 27
- Folate biosynthesis: 16, 14
- Glycerophospholipid metabolism: 16, 9
- Amino sugar and nucleotide sugar metabolism: 15, 20
- Galactose metabolism: 15, 12
- Nicotinate and nicotinamide metabolism: 14, 10
- Terpenoid backbone biosynthesis: 14, 9
- One carbon pool by folate: 14, 10
- Lipopolysaccharide biosynthesis: 14, 15
- Glycine, serine and threonine metabolism: 14, 16
- Porphyrin and chlorophyll metabolism: 14, 16
- Ubiquinone and other terpenoid-quinone biosynthesis: 13, 9
- Pentose phosphate pathway: 12, 12
- Valine, leucine and isoleucine degradation: 11, 7
- Lysine biosynthesis: 11, 8
- Phenylalanine, tyrosine and tryptophan biosynthesis: 11, 12
- Phenylalanine metabolism: 11, 7
- Pantothenate and CoA biosynthesis: 10, 9
- Fructose and mannose metabolism: 10, 12
- Riboflavin metabolism: 10, 9
- Drug metabolism - other enzymes: 9, 9
- Arginine and proline metabolism: 9, 10
- Vitamin B6 metabolism: 9, 5
- Alanine, aspartate and glutamate metabolism: 9, 11
- Peptidoglycan biosynthesis: 8, 8
- Tyrosine metabolism: 8, 5
- Citrate cycle (TCA cycle): 7, 9
- Thiamine metabolism: 7, 7
- Methane metabolism: 6, 6
- Cysteine and methionine metabolism: 6, 7
- Pyruvate metabolism: 6, 6
- Chlorocyclohexane and chlorobenzene degradation: 6, 4
- Selenocompound metabolism: 5, 12
- Benzoate degradation: 5, 3
- Streptomycin biosynthesis: 5, 8
- Starch and sucrose metabolism: 4, 6
- Sphingolipid metabolism: 4, 10
- Glyoxylate and dicarboxylate metabolism: 4, 8
- Toluene degradation: 4, 4
- Sulfur metabolism: 4, 3
- Biotin metabolism: 4, 3
- Monoterpenoid biosynthesis: 4, 1
- Glutathione metabolism: 3, 5
- Nitrotoluene degradation: 3, 3
- Glycerolipid metabolism: 3, 4
- Propanoate metabolism: 3, 3
- Drug metabolism - cytochrome P450: 3, 1
- D-Glutamine and D-glutamate metabolism: 3, 3
- Nitrogen metabolism: 3, 4
- Lipoic acid metabolism: 3, 2
- Butirosin and neomycin biosynthesis: 2, 3
- D-Alanine metabolism: 2, 3
- Carbon fixation in photosynthetic organisms: 2, 2
- Taurine and hypotaurine metabolism: 2, 2
- Chloroalkane and chloroalkene degradation: 2, 2
- Naphthalene degradation: 2, 1
- Ascorbate and aldarate metabolism: 2, 2
- Tryptophan metabolism: 2, 3
- beta-Alanine metabolism: 2, 2
- Fluorobenzoate degradation: 2, 3
- Styrene degradation: 2, 3
- Aminobenzoate degradation: 2, 3
- Pentose and glucuronate interconversions: 2, 1
- Xylene degradation: 2, 1
- capsaicin biosynthesis: 2, 0
- Glycosphingolipid biosynthesis - ganglio series: 1, 5
- lactose degradation II: 1, 7
- Kdo transfer to lipid IVA III (Chlamydia): 1, 1
- Phosphonate and phosphinate metabolism: 1, 1
- Biosynthesis of ansamycins: 1, 1
- Metabolism of xenobiotics by cytochrome P450: 1, 1
- Fatty Acid Degradation: 1, 1
- Retinol metabolism: 1, 1
- pyruvate fermentation to acetate and lactate I: 1, 5
- Caprolactam degradation: 1, 1
- Histidine metabolism: 1, 1
- Penicillin and cephalosporin biosynthesis: 1, 1
- superpathway of (Kdo)2-lipid A biosynthesis: 1, 1
- Steroid hormone biosynthesis: 1, 1
- superpathway of cytosolic glycolysis (plants), pyruvate dehydrogenase and TCA cycle: 1, 3
- Inositol phosphate metabolism: 1, 1
- molybdenum cofactor biosynthesis: 1, 2
- N-Glycan biosynthesis: 1, 1
- Butanoate metabolism: 1, 1
- enterobacterial common antigen biosynthesis: 1, 2
- Biosynthesis of unsaturated fatty acids: 1, 1
- Limonene and pinene degradation: 1, 1
- cyanate degradation: 1, 1
- Phenylpropanoid biosynthesis: 1, 1
- S-methyl-5'-thioadenosine degradation III: 1, 1
- iron reduction and absorption: 1, 0
- L-lysine biosynthesis I: 1, 0
- toluene degradation IV (aerobic) (via catechol): 1, 0
- rubber biosynthesis: 1, 0
- nitrite-dependent anaerobic methane oxidation: 1, 0
- L-lysine degradation XI (mammalian): 1, 0
- nitrate reduction V (assimilatory): 1, 0
- 2-amino-3-carboxymuconate semialdehyde degradation to glutaryl-CoA: 1, 0
- Tropane, piperidine and pyridine alkaloid biosynthesis: 1, 0
- L-leucine degradation I: 1, 0
- nitrogen fixation II (flavodoxin): 1, 0
- 4-aminophenol degradation: 1, 0
- L-methionine biosynthesis IV (archaea): 1, 0
- poly(ribitol phosphate) wall teichoic acid biosynthesis I (B. subtilis): 1, 0
- mevalonate pathway II (archaea): 1, 0
- nitrate reduction I (denitrification): 1, 0
- orthanilate degradation: 1, 0
- Bisphenol degradation: 1, 0
- hydrogen production I: 1, 0

Biomass reaction Biomass Reaction: 0.4 Protein biosynthesis + 0.15 RNA transcription + 0.05 DNA replication + 0.05 Lipid + 0.2 Cell Wall polymer + 0.2 Cofactor Pool + 20 H2O + 20 ATP => Biomass + 20 ADP + 20 Phosphate